One subsystem of S89_minglc_871_04-11-2021 (andreas-wagner-uzh/community-assembly-2022), a genome-scale metabolic model of an organism or community that the file does not name: 7 reactions.
The model file names no subsystems; reactions are grouped by the subsystem or pathway that their identifiers have in BiGG, VMH, KEGG or MetaCyc, so a group may be only a fragment of its pathway.

- H2O + L-Cysteate => NH3 + Pyruvate + H+ + Sulfite in the cytosol. L-cysteate bisulfite-lyase (deaminating), no gene assigned.
- S-Adenosyl-L-methionine => 5mta + 1-Aminocyclopropane-1-carboxylate in the cytosol. S-Adenosyl-L-methionine methylthioadenosine-lyase, no gene assigned.
- 2 GSH + L-Cystine => 2 L-Cysteine + gthox in the cytosol. Glutathione:cystine oxidoreductase, no gene assigned.
- 2-Oxoglutarate + L-Cysteine <=> 2-Aminoglutaric acid + mercppyr in the cytosol. L-Cysteine:2-oxoglutarate aminotransferase, no gene assigned.
- L-Cysteine + O-Acetyl-L-homoserine => Acetate + (2R)-2-azaniumyl-4-{[(2R)-2-azaniumyl-2-carboxylatoethyl]sulfanyl}butanoate in the cytosol. O-Acetyl-L-homoserine succinate-lyase (adding cysteine), no gene assigned.
- H2O + S-Adenosyl-homocysteine => Homocysteine + adn in the cytosol. S-Adenosyl-L-homocysteine hydrolase, no gene assigned.
- L-Glutamate + 4-methylthio 2-oxobutyrate => 2-Oxoglutarate + L-Methionine in the cytosol. 2-keto-4-methylthiobutyrate transamination, no gene assigned.

Subsystem: Cysteine and methionine metabolism